AGORA2 Ochrobactrum anthropi ATCC 49188, a genome-scale metabolic model of Ochrobactrum anthropi ATCC 49188: subsystems with one or two reactions
Reactions are grouped by the subsystem they have in other AGORA2 strains.

1. Salicylate hydroxylase (EC 1.14.13.1)
   1-Hydroxy-2-naphthoate + 2 proton + Nicotinamide adenine dinucleotide - reduced + O2 -> 1,2-Naphthalenediol + Carbon dioxide + Water + Nicotinamide adenine dinucleotide  (cytoplasm)
   Genes: g.1468.peg.3244 or g.1468.peg.1110
2. salicylate,NADH:oxygen oxidoreductase (1-hydroxylating, decarboxylating), EC 1.14.13.1
   proton + Nicotinamide adenine dinucleotide - reduced + O2 + Salicylic acid, o-Hydroxybenzoic acid -> Catechol + Carbon dioxide + Water + Nicotinamide adenine dinucleotide  (cytoplasm)
   Genes: g.1468.peg.3244 or g.1468.peg.1110
Subsystem: Polycyclic aromatic hydrocarbon degradation

1. 4 hydroxybenzoate carboxy lyase phenol forming
   4-hydroxybenzoate + proton <-> Carbon dioxide + Phenol  (cytoplasm)
   Genes: g.1468.peg.4851
2. 4-Nitrophenyl phosphate phosphohydrolase, EC 3.1.3.1, 3.1.3.2, 3.1.3.41
   4-nitrophenyl phosphate(2-) + Water -> proton + hydrogenphosphate + 4-Hydroxynitrobenzene, p-Nitrophenol  (cytoplasm)
   Genes: g.1468.peg.2048
Subsystem: Aminobenzoate degradation

1. Glucose-1-Phosphate Thymidylyltransferase, EC 2.7.7.24
   dTTP + D-Glucose 1-phosphate + proton -> dTDP-glucose(2-) + Diphosphate  (cytoplasm)
   Genes: g.1468.peg.2625
2. DTDPglucose 4, 6-Dehydratase, EC 4.2.1.46
   dTDP-glucose(2-) -> dTDP-4-dehydro-6-deoxy-alpha-D-glucose(2-) + Water  (cytoplasm)
   Genes: g.1468.peg.2359 or g.1468.peg.4301
Subsystem: Nucleotide sugar metabolism

1. Glutamyl-tRNA synthetase, EC 6.1.1.17
   ATP + L-glutamate + tRNA (Glu) -> AMP + L-Glutamyl-tRNA(Glu) + Diphosphate  (cytoplasm)
   Genes: g.1468.peg.1911
Subsystem: tRNA Charging

1. GTP Cyclohydrolase I, EC 3.5.4.16
   GTP + Water -> 7,8-dihydroneopterin 3-triphosphate(4-) + Formate + proton  (cytoplasm)
   Genes: 439375.7.2266_1.peg
2. Tetrahydrobiopterin-4A-Carbinolamine Dehydratase
   4a-hydroxytetrahydrobiopterin -> 6,7-dihydrobiopterin + Water  (cytoplasm)
   Genes: g.1468.peg.5019
Subsystem: Tetrahydrobiopterin metabolism

1. Carboxylic Acid Dissociation, EC 4.2.1.1
   Carbon dioxide + Water <-> proton + Bicarbonate  (cytoplasm)
   Genes: g.1468.peg.594 or g.1468.peg.2861
2. Peroxidase (Multiple Substrates), EC 1.11.1.21, 1.11.1.6, 1.11.1.7
   Hydrogen peroxide + methanol -> formaldehyde + 2 Water  (cytoplasm)
   Genes: g.1468.peg.4583 or g.1468.peg.2838 or g.1468.peg.4677 or g.1468.peg.4800
Subsystem: Miscellaneous

1. Mevalonate Kinase (ATP) Cytosol
   ATP + (R)-mevalonate -> (R)-5-phosphonatomevalonate(3-) + ADP + proton  (cytoplasm)
   Genes: g.1468.peg.759 or g.1468.peg.2982
Subsystem: Squalene and cholesterol synthesis

1. Sialidase, Cytosol (Neu2)
   GT1b + Water -> N-acetylneuraminate + GD1b  (cytoplasm)
   Genes: g.1468.peg.2568
Subsystem: O-glycan degradation

1. NADH:flavorubredoxin oxidoreductase, EC 1.7.1.14
   proton + Nicotinamide adenine dinucleotide - reduced + 2 Nitric oxide -> Water + Nitrous oxide + Nicotinamide adenine dinucleotide  (cytoplasm)
   Genes: g.1468.peg.3545 or g.1468.peg.3635
Subsystem: Transport, extracellular

1. Inorganic Diphosphatase, EC 3.6.1.1
   Water + Diphosphate -> proton + 2 hydrogenphosphate  (cytoplasm)
   Genes: g.1468.peg.701 or g.1468.peg.553
Subsystem: Oxidative phosphorylation

1. NADPH protein-disulfide oxidoreductase
   Nicotinamide adenine dinucleotide phosphate + Protein dithiol <-> proton + Nicotinamide adenine dinucleotide phosphate - reduced + Protein disulfide  (cytoplasm)
   Genes: g.1468.peg.2962 or g.1468.peg.4524
2. Peptide-methionine thioredoxin-disulfide S-oxidoreductase
   Water + Peptide-L-methionine + Oxidized thioredoxin <-> Peptide-L-methionine (R)-S-oxide + Reduced thioredoxin  (cytoplasm)
   Genes: g.1468.peg.2686
Subsystem: Others

1. Retinol Dehydrogenase (All-Trans), EC 1.1.1.1, 1.1.1.105
   Nicotinamide adenine dinucleotide + All-trans-Retinol <-> proton + Nicotinamide adenine dinucleotide - reduced + All-trans-Retinal  (cytoplasm)
   Genes: g.1468.peg.2300 or g.1468.peg.1889 or g.1468.peg.3879 or g.1468.peg.3294 or g.1468.peg.4507 or g.1468.peg.2014
Subsystem: Vitamin A metabolism

1. RE1944, EC 2.3.1.65
   ATP + Lipoate <-> lipoyl-AMP(1-) + Diphosphate  (cytoplasm)
   Genes: g.1468.peg.1804
Subsystem: Lipoate metabolism

1. Steryl-Sulfatase, EC 3.1.6.2
   3beta-hydroxyandrost-5-en-17-one 3-sulfate(1-) + Water -> 3beta-hydroxyandrost-5-en-17-one + proton + sulfate  (cytoplasm)
   Genes: g.1468.peg.2311
Subsystem: Steroid metabolism

1. ATP:Pantothenate 4-Phosphotransferase, EC 2.7.1.33
   N-[(R)-pantothenoyl]-L-cysteinate + ATP <-> N-((R)-4-Phosphopantothenoyl)-L-cysteine + ADP + proton  (cytoplasm)
   Genes: g.1468.peg.4941
Subsystem: CoA catabolism

1. Alcohol Dehydrogenase Bile Acid Biosynthesis
   Nicotinamide adenine dinucleotide + 5beta-cholestane-3alpha,7alpha,26-triol <-> proton + Nicotinamide adenine dinucleotide - reduced + 3alpha,7alpha-dihydroxy-5beta-cholestan-26-al  (cytoplasm)
   Genes: g.1468.peg.3879 or g.1468.peg.2300 or g.1468.peg.1889 or g.1468.peg.2014 or g.1468.peg.4507 or g.1468.peg.3294
Subsystem: Bile acid synthesis